One subsystem of Gut microbiome atlas model msp_0878, a genome-scale metabolic model of Bifidobacterium gallinarum == saeculare  (metagenomic species pangenome msp_0878): 4 reactions.
The model file names no subsystems; reactions are grouped by the subsystem or pathway that their identifiers have in BiGG, VMH, KEGG or MetaCyc, so a group may be only a fragment of its pathway.

reaction | equation | compartment | EC | gene rule | PMID
Carbonic acid hydro-lyase | H+ + H2CO3 <-> H2O + CO2 | cytosol | 4.2.1.1 | - | -
Ammonia:(acceptor) oxidoreductase | NADH + 2 H+ + Hydroxylamine -> H2O + NAD + NH3 | cytosol | 1.7.1.10, 1.7.99.1 | - | -
ATP:carbamate phosphotransferase | ADP + Carbamoylphosphate -> ATP + H+ + Carbamate | cytosol | 2.7.2.2 | - | -
ammonium-hydroxide:NADP+ oxidoreductase | H2O + 3 NAD + NH4OH -> 3 NADH + 3 H+ + Nitrite | cytosol | 1.7.1.4 | - | -

Subsystem: Nitrogen metabolism